Result_A_niger_iMA871 (ankueken/SCC): Methionine metabolism
Organism: an organism or community that the file does not name
12 reactions and 17 genes.

reaction | equation | compartment | EC | gene rule | PMID
419: homoserine O-acetyltransferase | L-Homoserine + Acetyl-CoA <-> CoA + O-Acetyl-L-homoserine | several | - | g213962 | -
420: Cystathionine gamma-synthase | L-Cysteine + O-Acetyl-L-homoserine <-> Acetate + L-Cystathionine | several | - | g128744 | -
421: O-acetylhomoserine (thiol)-lyase | Methanethiol + O-Acetyl-L-homoserine <-> Acetate + L-Methionine | several | - | g54281 | -
427: S-adenosylmethionine synthetase | H2O + ATP + L-Methionine -> Pyrophosphate + S-Adenosyl-L-methionine, S-Adenosyl-L-methionine; Acylcarnitine + Orthophosphate | several | - | g175387 and g208283 | -
418: Homocysteine S-methyltransferase | S-Adenosyl-L-methionine, S-Adenosyl-L-methionine; Acylcarnitine + L-Homocysteine -> S-Adenosyl-L-homocysteine + L-Methionine | several | - | g210376 | -
429: Adenosylhomocysteinase (S-adenosyl-l-homocysteine hydrolase) | H2O + S-Adenosyl-L-homocysteine -> Adenosine + L-Homocysteine | several | - | g208343 | -
423: Cystathionine beta-synthase | L-Serine + L-Homocysteine -> H2O + L-Cystathionine | several | - | g49760 | -
424: Cystathionine gamma-lyase | L-Cystathionine -> NH3 + L-Cysteine + 2-Oxobutanoate | several | - | g190884 or g194072 | -
425: Cystathionine-b-lyase | H2O + L-Cystathionine -> NH3 + L-Homocysteine + Pyruvate | several | - | g201388 | -
426: Methionine synthase | 5-Methyltetrahydrofolate + L-Homocysteine -> Tetrahydrofolate + L-Methionine | several | - | g203669 | -
428: Diphthine synthase | S-Adenosyl-L-methionine, S-Adenosyl-L-methionine; Acylcarnitine + 2-(3-Carboxy-3-aminopropyl)-L-histidine -> S-Adenosyl-L-homocysteine + 2-[3-Carboxy-3-(methylammonio)propyl]-L-histidine | several | - | g47429 | -
422: Cysteine synthase (O-acetylhomoserine sulfhydrylase) | H2S + O-Acetyl-L-homoserine -> Acetate + L-Homocysteine | several | - | ((g207249 or g184767) or g181861) or g193596 | -

Genes: g210376, g213962, g175387, g208283, g47429, g208343, g49760, g190884, g194072, g201388, g203669, g128744, g54281, g207249, g184767, g181861, g193596